Path2Models BMID000000141035: Valine, leucine and isoleucine degradation
Organism: Helicobacter pylori ELS37
9 reactions and 12 genes.
The model assigns no subsystems; reactions are grouped by the KEGG pathway of their KEGG reaction, so a group may be only a fragment of its pathway. Arrows are two-way because the pipeline did not curate directions.

reaction | equation | compartment | EC | gene rule | PMID
MNXR3946_i: succinyl-CoA:acetoacetate CoA-transferase | acetoacetate + succinyl-CoA(5-) <=> acetoacetyl-CoA(4-) + succinate(2-) | intracellular | 2.8.3.5 | HPELS_03045 or HPELS_03050 | -
MNXR341_i: Acetyl-CoA:acetyl-CoA C-acetyltransferase | CoA + acetoacetyl-CoA(4-) <=> 2 acetyl-CoA(4-) | intracellular | 2.3.1.16, 2.3.1.9 | HPELS_03040 | -
MNXR5949_i: L-Isoleucine:oxygen oxidoreductase (deaminating) | H2O + L-isoleucine zwitterion + dioxygen <=> NH4(+) + hydrogen peroxide + (S)-3-methyl-2-oxovalerate | intracellular | 1.4.3.2 | HPELS_07565 | -
MNXR31743_i: L-Isoleucine:2-oxoglutarate aminotransferase | 2-oxoglutarate + L-isoleucine zwitterion <=> (S)-3-methyl-2-oxovalerate + L-glutamate | intracellular | 2.6.1.42, 2.6.1.67 | HPELS_07565 | -
MNXR32586_i: L-Valine:2-oxoglutarate aminotransferase | 3-methyl-2-oxobutanoate + L-glutamate <=> L-valine zwitterion + 2-oxoglutarate | intracellular | 2.6.1.42, 2.6.1.6 | HPELS_07565 | -
MNXR31792_i: L-Leucine:2-oxoglutarate aminotransferase | 4-methyl-2-oxopentanoate + L-glutamate <=> L-leucine zwitterion + 2-oxoglutarate | intracellular | 2.6.1.42, 2.6.1.6, 2.6.1.67 | HPELS_07565 | -
MNXR5732_i: L-leucine:NAD+ oxidoreductase (deaminating) | H(+) + NADH(2-) + NH4(+) + 4-methyl-2-oxopentanoate <=> L-leucine zwitterion + H2O + NAD(+) | intracellular | 1.4.1.9 | HPELS_07565 | -
MNXR14818_i: L-Valine:NAD+ oxidoreductase(deaminating) | H(+) + NADH(2-) + NH4(+) + 3-methyl-2-oxobutanoate <=> L-valine zwitterion + H2O + NAD(+) | intracellular | 1.4.1.23, 1.4.1.9 | HPELS_07565 | -
MNXR60456_i: enzyme N6-(dihydrolipoyl)lysine:NAD+ oxidoreductase | H(+) + NADH(2-) + Enzyme N6-(lipoyl)lysine <=> dihydrolipoylprotein + NAD(+) | intracellular | 1.8.1.4 | HPELS_03610 or HPELS_03615 or HPELS_03620 or HPELS_03625 or HPELS_01115 or HPELS_01120 or HPELS_01125 or HPELS_01130 | -